HealthyGEM (ssbio/Alveolar-Macrophage): Glucocorticoid biosynthesis
Organism: Homo sapiens
11 reactions and 7 genes.

1. Pregnenolone:NAD+ 3-oxidoreductase, EC 1.1.1.145
   NAD+ + pregnenolone => H+ + NADH + pregn-5-ene-3,20-dione  (cytosol)
   Genes: HSD3B1 or HSD3B2
   Evidence: PMID 2243100, 2770297, 1944309, 12832414

2. MAR01980, EC 5.3.3.1
   pregn-5-ene-3,20-dione => progesterone  (cytosol)
   Genes: HSD3B1 or HSD3B2
   Evidence: PMID 2243100, 2770297, 1944309, 12832414

3. MAR01981, EC 1.14.99.9
   H+ + NADPH + O2 + progesterone => 17alpha-hydroxyprogesterone + H2O + NADP+  (cytosol)
   Genes: CYP17A1
   Evidence: PMID 10406467

4. MAR01985, EC 1.14.99.-
   17alpha-hydroxyprogesterone + NADPH + O2 => 4-androstene-3,17-dione + acetate + H2O + NADP+  (cytosol)
   Genes: CYP17A1
   Evidence: PMID 7578007, 10049998

5. MAR01988, EC 1.14.99.10
   17alpha-hydroxyprogesterone + H+ + NADPH + O2 => 11-deoxycortisol + H2O + NADP+  (cytosol)
   Genes: CYP21A2
   Evidence: PMID 3487786, 3038528

6. MAR01987, EC 1.14.99.-
   17alpha-hydroxyprogesterone + NADPH + O2 <=> 4-androstene-3,17-dione + acetate + H2O + NADP+  (endoplasmic reticulum)
   Genes: CYP17A1
   Evidence: PMID 7578007, 10049998

7. steroid,reduced ferredoxin:oxygen oxidoreductase (11-hydroxylating), EC 1.14.15.4
   11-deoxycortisol + H+ + NADPH + O2 => cortisol + H2O + NADP+  (mitochondria)
   Genes: CYP11B1 or CYP11B2
   Evidence: PMID 2592361, 1741400, 9536209

8. MAR02000, EC 1.14.15.4, 1.14.99.-
   cortisol + H+ + 2 NADPH + O2 => 11beta-hydroxyandrost-4-ene-3,17-dione + acetate + 2 H2O + 2 NADP+  (mitochondria)
   Genes: CYP17A1 or CYP11B1 or CYP11B2
   Evidence: PMID 10049998

9. Cortisol:NADP+ 11-oxidoreductase, EC 1.1.1.146
   cortisol + NADP+ => cortisone + H+ + NADPH  (cytosol)
   Genes: HSD11B1
   Evidence: PMID 1885595

10. MAR01999, EC 1.14.15.4, 1.14.99.9
   cortisol + H+ + 2 NADPH + O2 => 11beta-hydroxyandrost-4-ene-3,17-dione + acetate + 2 H2O + 2 NADP+  (cytosol)
   Genes: CYP17A1 or CYP11B1 or CYP11B2
   Evidence: PMID 10049998

11. MAR02001, EC 1.14.15.4, 1.14.99.-
   cortisol + H+ + 2 NADPH + O2 => 11beta-hydroxyandrost-4-ene-3,17-dione + acetate + 2 H2O + 2 NADP+  (endoplasmic reticulum)
   Genes: CYP17A1 or CYP11B1 or CYP11B2
   Evidence: PMID 10049998

Genes: HSD3B1, HSD3B2, CYP17A1, CYP21A2, CYP11B1, CYP11B2, HSD11B1